Glycerolipid metabolism in an organism or community that the file does not name
Subsystem of Halomonas_M9 (EnuhBlaise/Halomonas-elongata-Genome-Scale-Model), a genome-scale metabolic model of an organism or community that the file does not name. It holds 3 reactions and 8 genes.
The model file names no subsystems; reactions are grouped by the subsystem or pathway that their identifiers have in BiGG, VMH, KEGG or MetaCyc, so a group may be only a fragment of its pathway.

reaction | equation | compartment | EC | gene rule | PMID
ALCD19y: Alcohol dehydrogenase  glycerol  NADP | D-Glyceraldehyde + H+ + Nicotinamide adenine dinucleotide phosphate - reduced → Glycerol + Nicotinamide adenine dinucleotide phosphate | cytosol | 1.1.1.72 | fig_6666666_879901_peg_1681 or fig_6666666_879901_peg_2813 | -
DHAK: Dihydroxyacetone kinase | ATP + Dihydroxyacetone → ADP + Dihydroxyacetone phosphate + H+ | cytosol | 2.7.1.29 | fig_6666666_879901_peg_2953 or fig_6666666_879901_peg_2955 or fig_6666666_879901_peg_974 | -
GLYALDDr: D-Glyceraldehyde dehydrogenase | D-Glyceraldehyde + H2O + Nicotinamide adenine dinucleotide → (R)-Glycerate + 2 H+ + Nicotinamide adenine dinucleotide - reduced | cytosol | 1.2.1.3 | fig_6666666_879901_peg_1438 or fig_6666666_879901_peg_3013 or fig_6666666_879901_peg_957 | -

Genes: fig_6666666_879901_peg_1681, fig_6666666_879901_peg_2813, fig_6666666_879901_peg_2953, fig_6666666_879901_peg_2955, fig_6666666_879901_peg_974, fig_6666666_879901_peg_1438, fig_6666666_879901_peg_3013, fig_6666666_879901_peg_957